A KEGG organism pathway
Organism: Polaromonas naphthalenivorans (Prokaryotes > Bacteria > Betaproteobacteria > Polaromonas)
The steps and any description are KEGG's general ones. This genome's genes are matched to them by orthology.

[Reaction sequence 1]
(1) Acetyl-[acyl-carrier protein] + Malonyl-[acyl-carrier protein] => Acetoacetyl-[acp]. Acetyl-[acyl-carrier protein] + Malonyl-[acyl-carrier protein] <=> Acetoacetyl-[acp] + CO2 + Acyl-carrier protein (R04355, EC 2.3.1.179, 2.3.1.41). Catalysed by 3-oxoacyl-[acyl-carrier-protein] synthase I: Pnap_1371; 3-oxoacyl-[acyl-carrier-protein] synthase II: Pnap_2672, Pnap_3070.
(2) Acetoacetyl-[acp] => (3R)-3-Hydroxybutanoyl-[acyl-carrier protein]. (3R)-3-Hydroxybutanoyl-[acyl-carrier protein] + NADP+ <=> Acetoacetyl-[acp] + NADPH + H+ (R04533, EC 1.1.1.100). Catalysed by 3-oxoacyl-[acyl-carrier protein] reductase: Pnap_1113, Pnap_1368, Pnap_2307, Pnap_3072, Pnap_3235, Pnap_3989.
(3) (3R)-3-Hydroxybutanoyl-[acyl-carrier protein] => But-2-enoyl-[acyl-carrier protein]. (3R)-3-Hydroxybutanoyl-[acyl-carrier protein] <=> But-2-enoyl-[acyl-carrier protein] + H2O (R04428, EC 4.2.1.59). Catalysed by 3-hydroxyacyl-[acyl-carrier-protein] dehydratase: Pnap_1769.
(4) But-2-enoyl-[acyl-carrier protein] => Butyryl-[acp]. Butyryl-[acp] + NAD+ <=> But-2-enoyl-[acyl-carrier protein] + NADH + H+ (R04429, EC 1.3.1.9). Catalysed by enoyl-[acyl-carrier protein] reductase I: Pnap_2018, Pnap_3567, Pnap_4525. Alternatively: Butyryl-[acp] + NADP+ <=> But-2-enoyl-[acyl-carrier protein] + NADPH + H+ (R04430, EC 1.3.1.10). Catalysed by enoyl-[acyl-carrier protein] reductase I: Pnap_2018, Pnap_3567, Pnap_4525.
(5) Butyryl-[acp] + Malonyl-[acyl-carrier protein] => 3-Oxohexanoyl-[acp]. Butyryl-[acp] + Malonyl-[acyl-carrier protein] <=> 3-Oxohexanoyl-[acp] + CO2 + Acyl-carrier protein (R04952, EC 2.3.1.179, 2.3.1.41). Catalysed by 3-oxoacyl-[acyl-carrier-protein] synthase I: Pnap_1371; 3-oxoacyl-[acyl-carrier-protein] synthase II: Pnap_2672, Pnap_3070.
(6) 3-Oxohexanoyl-[acp] => (3R)-3-Hydroxyhexanoyl-[acyl-carrier protein]. (3R)-3-Hydroxyhexanoyl-[acyl-carrier protein] + NADP+ <=> 3-Oxohexanoyl-[acp] + NADPH + H+ (R04953, EC 1.1.1.100). Catalysed by 3-oxoacyl-[acyl-carrier protein] reductase: Pnap_1113, Pnap_1368, Pnap_2307, Pnap_3072, Pnap_3235, Pnap_3989.
(7) (3R)-3-Hydroxyhexanoyl-[acyl-carrier protein] => trans-Hex-2-enoyl-[acp]. (3R)-3-Hydroxyhexanoyl-[acyl-carrier protein] <=> trans-Hex-2-enoyl-[acp] + H2O (R04954, EC 4.2.1.59). Catalysed by 3-hydroxyacyl-[acyl-carrier-protein] dehydratase: Pnap_1769.
(8) trans-Hex-2-enoyl-[acp] => Hexanoyl-[acp]. Hexanoyl-[acp] + NAD+ <=> trans-Hex-2-enoyl-[acp] + NADH + H+ (R04955, EC 1.3.1.9). Catalysed by enoyl-[acyl-carrier protein] reductase I: Pnap_2018, Pnap_3567, Pnap_4525. Alternatively: Hexanoyl-[acp] + NADP+ <=> trans-Hex-2-enoyl-[acp] + NADPH + H+ (R04956, EC 1.3.1.10). Catalysed by enoyl-[acyl-carrier protein] reductase I: Pnap_2018, Pnap_3567, Pnap_4525.
(9) Hexanoyl-[acp] + Malonyl-[acyl-carrier protein] => 3-Oxooctanoyl-[acp]. Hexanoyl-[acp] + Malonyl-[acyl-carrier protein] <=> 3-Oxooctanoyl-[acp] + CO2 + Acyl-carrier protein (R04957, EC 2.3.1.179, 2.3.1.41). Catalysed by 3-oxoacyl-[acyl-carrier-protein] synthase I: Pnap_1371; 3-oxoacyl-[acyl-carrier-protein] synthase II: Pnap_2672, Pnap_3070.
(10) 3-Oxooctanoyl-[acp] => (3R)-3-Hydroxyoctanoyl-[acyl-carrier protein]. (3R)-3-Hydroxyoctanoyl-[acyl-carrier protein] + NADP+ <=> 3-Oxooctanoyl-[acp] + NADPH + H+ (R04536, EC 1.1.1.100). Catalysed by 3-oxoacyl-[acyl-carrier protein] reductase: Pnap_1113, Pnap_1368, Pnap_2307, Pnap_3072, Pnap_3235, Pnap_3989.
(11) (3R)-3-Hydroxyoctanoyl-[acyl-carrier protein] => trans-Oct-2-enoyl-[acp]. (3R)-3-Hydroxyoctanoyl-[acyl-carrier protein] <=> trans-Oct-2-enoyl-[acp] + H2O (R04537, EC 4.2.1.59). Catalysed by 3-hydroxyacyl-[acyl-carrier-protein] dehydratase: Pnap_1769.
(12) trans-Oct-2-enoyl-[acp] => Octanoyl-[acp]. Octanoyl-[acp] + NAD+ <=> trans-Oct-2-enoyl-[acp] + NADH + H+ (R04958, EC 1.3.1.9). Catalysed by enoyl-[acyl-carrier protein] reductase I: Pnap_2018, Pnap_3567, Pnap_4525. Alternatively: Octanoyl-[acp] + NADP+ <=> trans-Oct-2-enoyl-[acp] + NADPH + H+ (R04959, EC 1.3.1.10). Catalysed by enoyl-[acyl-carrier protein] reductase I: Pnap_2018, Pnap_3567, Pnap_4525.
(13) Octanoyl-[acp] + Malonyl-[acyl-carrier protein] => 3-Oxodecanoyl-[acp]. Octanoyl-[acp] + Malonyl-[acyl-carrier protein] <=> 3-Oxodecanoyl-[acp] + CO2 + Acyl-carrier protein (R04960, EC 2.3.1.179, 2.3.1.41). Catalysed by 3-oxoacyl-[acyl-carrier-protein] synthase I: Pnap_1371; 3-oxoacyl-[acyl-carrier-protein] synthase II: Pnap_2672, Pnap_3070.
(14) 3-Oxodecanoyl-[acp] => (3R)-3-Hydroxydecanoyl-[acyl-carrier protein]. (3R)-3-Hydroxydecanoyl-[acyl-carrier protein] + NADP+ <=> 3-Oxodecanoyl-[acp] + NADPH (R04534, EC 1.1.1.100). Catalysed by 3-oxoacyl-[acyl-carrier protein] reductase: Pnap_1113, Pnap_1368, Pnap_2307, Pnap_3072, Pnap_3235, Pnap_3989.
(15) (3R)-3-Hydroxydecanoyl-[acyl-carrier protein] => trans-Dec-2-enoyl-[acp]. (3R)-3-Hydroxydecanoyl-[acyl-carrier protein] <=> trans-Dec-2-enoyl-[acp] + H2O (R04535, EC 4.2.1.59). Catalysed by 3-hydroxyacyl-[acyl-carrier-protein] dehydratase: Pnap_1769.
(16) trans-Dec-2-enoyl-[acp] => Decanoyl-[acp]. Decanoyl-[acp] + NAD+ <=> trans-Dec-2-enoyl-[acp] + NADH + H+ (R04961, EC 1.3.1.9). Catalysed by enoyl-[acyl-carrier protein] reductase I: Pnap_2018, Pnap_3567, Pnap_4525. Alternatively: Decanoyl-[acp] + NADP+ <=> trans-Dec-2-enoyl-[acp] + NADPH + H+ (R04962, EC 1.3.1.10). Catalysed by enoyl-[acyl-carrier protein] reductase I: Pnap_2018, Pnap_3567, Pnap_4525.
(17) Decanoyl-[acp] + Malonyl-[acyl-carrier protein] => 3-Oxododecanoyl-[acp]. Decanoyl-[acp] + Malonyl-[acyl-carrier protein] <=> 3-Oxododecanoyl-[acp] + CO2 + Acyl-carrier protein (R04963, EC 2.3.1.179, 2.3.1.41). Catalysed by 3-oxoacyl-[acyl-carrier-protein] synthase I: Pnap_1371; 3-oxoacyl-[acyl-carrier-protein] synthase II: Pnap_2672, Pnap_3070.
(18) 3-Oxododecanoyl-[acp] => (3R)-3-Hydroxydodecanoyl-[acyl-carrier protein]. (3R)-3-Hydroxydodecanoyl-[acyl-carrier protein] + NADP+ <=> 3-Oxododecanoyl-[acp] + NADPH + H+ (R04964, EC 1.1.1.100). Catalysed by 3-oxoacyl-[acyl-carrier protein] reductase: Pnap_1113, Pnap_1368, Pnap_2307, Pnap_3072, Pnap_3235, Pnap_3989.
(19) (3R)-3-Hydroxydodecanoyl-[acyl-carrier protein] => trans-Dodec-2-enoyl-[acp]. (3R)-3-Hydroxydodecanoyl-[acyl-carrier protein] <=> trans-Dodec-2-enoyl-[acp] + H2O (R04965, EC 4.2.1.59). Catalysed by 3-hydroxyacyl-[acyl-carrier-protein] dehydratase: Pnap_1769.
(20) trans-Dodec-2-enoyl-[acp] => Dodecanoyl-[acyl-carrier protein]. Dodecanoyl-[acyl-carrier protein] + NAD+ <=> trans-Dodec-2-enoyl-[acp] + NADH + H+ (R04724, EC 1.3.1.9). Catalysed by enoyl-[acyl-carrier protein] reductase I: Pnap_2018, Pnap_3567, Pnap_4525. Alternatively: Dodecanoyl-[acyl-carrier protein] + NADP+ <=> trans-Dodec-2-enoyl-[acp] + NADPH + H+ (R04725, EC 1.3.1.10). Catalysed by enoyl-[acyl-carrier protein] reductase I: Pnap_2018, Pnap_3567, Pnap_4525.
(21) Dodecanoyl-[acyl-carrier protein] + Malonyl-[acyl-carrier protein] => 3-Oxotetradecanoyl-[acp]. Dodecanoyl-[acyl-carrier protein] + Malonyl-[acyl-carrier protein] <=> 3-Oxotetradecanoyl-[acp] + CO2 + Acyl-carrier protein (R04726, EC 2.3.1.179, 2.3.1.41). Catalysed by 3-oxoacyl-[acyl-carrier-protein] synthase I: Pnap_1371; 3-oxoacyl-[acyl-carrier-protein] synthase II: Pnap_2672, Pnap_3070.
(22) 3-Oxotetradecanoyl-[acp] => (3R)-3-Hydroxytetradecanoyl-[acyl-carrier protein]. (3R)-3-Hydroxytetradecanoyl-[acyl-carrier protein] + NADP+ <=> 3-Oxotetradecanoyl-[acp] + NADPH + H+ (R04566, EC 1.1.1.100). Catalysed by 3-oxoacyl-[acyl-carrier protein] reductase: Pnap_1113, Pnap_1368, Pnap_2307, Pnap_3072, Pnap_3235, Pnap_3989.
(23) (3R)-3-Hydroxytetradecanoyl-[acyl-carrier protein] => trans-Tetradec-2-enoyl-[acp]. (3R)-3-Hydroxytetradecanoyl-[acyl-carrier protein] <=> trans-Tetradec-2-enoyl-[acp] + H2O (R04568, EC 4.2.1.59). Catalysed by 3-hydroxyacyl-[acyl-carrier-protein] dehydratase: Pnap_1769.
(24) trans-Tetradec-2-enoyl-[acp] => Tetradecanoyl-[acp]. Tetradecanoyl-[acp] + NAD+ <=> trans-Tetradec-2-enoyl-[acp] + NADH + H+ (R04966, EC 1.3.1.9). Catalysed by enoyl-[acyl-carrier protein] reductase I: Pnap_2018, Pnap_3567, Pnap_4525. Alternatively: Tetradecanoyl-[acp] + NADP+ <=> trans-Tetradec-2-enoyl-[acp] + NADPH + H+ (R04967, EC 1.3.1.10). Catalysed by enoyl-[acyl-carrier protein] reductase I: Pnap_2018, Pnap_3567, Pnap_4525.
(25) Tetradecanoyl-[acp] + Malonyl-[acyl-carrier protein] => 3-Oxohexadecanoyl-[acp]. Tetradecanoyl-[acp] + Malonyl-[acyl-carrier protein] <=> 3-Oxohexadecanoyl-[acp] + CO2 + Acyl-carrier protein (R04968, EC 2.3.1.179, 2.3.1.41). Catalysed by 3-oxoacyl-[acyl-carrier-protein] synthase I: Pnap_1371; 3-oxoacyl-[acyl-carrier-protein] synthase II: Pnap_2672, Pnap_3070.
(26) 3-Oxohexadecanoyl-[acp] => (3R)-3-Hydroxypalmitoyl-[acyl-carrier protein]. (3R)-3-Hydroxypalmitoyl-[acyl-carrier protein] + NADP+ <=> 3-Oxohexadecanoyl-[acp] + NADPH + H+ (R04543, EC 1.1.1.100). Catalysed by 3-oxoacyl-[acyl-carrier protein] reductase: Pnap_1113, Pnap_1368, Pnap_2307, Pnap_3072, Pnap_3235, Pnap_3989.
(27) (3R)-3-Hydroxypalmitoyl-[acyl-carrier protein] => trans-Hexadec-2-enoyl-[acp]. (3R)-3-Hydroxypalmitoyl-[acyl-carrier protein] <=> trans-Hexadec-2-enoyl-[acp] + H2O (R04544, EC 4.2.1.59). Catalysed by 3-hydroxyacyl-[acyl-carrier-protein] dehydratase: Pnap_1769.
(28) trans-Hexadec-2-enoyl-[acp] => Hexadecanoyl-[acp]. Hexadecanoyl-[acp] + NAD+ <=> trans-Hexadec-2-enoyl-[acp] + NADH + H+ (R04969, EC 1.3.1.9). Catalysed by enoyl-[acyl-carrier protein] reductase I: Pnap_2018, Pnap_3567, Pnap_4525. Alternatively: Hexadecanoyl-[acp] + NADP+ <=> trans-Hexadec-2-enoyl-[acp] + NADPH + H+ (R04970, EC 1.3.1.10). Catalysed by enoyl-[acyl-carrier protein] reductase I: Pnap_2018, Pnap_3567, Pnap_4525.

[Reaction sequence 2]
(1) Palmitoyl-CoA => trans-Hexadec-2-enoyl-CoA. Palmitoyl-CoA + FAD <=> trans-Hexadec-2-enoyl-CoA + FADH2 (R01279, EC 1.3.8.7). Catalysed by acyl-CoA dehydrogenase: Pnap_1911, Pnap_2142, Pnap_2701.
(2) trans-Hexadec-2-enoyl-CoA <=> (S)-3-Hydroxyhexadecanoyl-CoA. (S)-3-Hydroxyhexadecanoyl-CoA <=> trans-Hexadec-2-enoyl-CoA + H2O (R04738, EC 4.2.1.17). Catalysed by enoyl-CoA hydratase: Pnap_3369.
(3) (S)-3-Hydroxyhexadecanoyl-CoA <=> 3-Oxopalmitoyl-CoA. (S)-3-Hydroxyhexadecanoyl-CoA + NAD+ <=> 3-Oxopalmitoyl-CoA + NADH + H+ (R04737, EC 1.1.1.35). Catalysed by 3-hydroxyacyl-CoA dehydrogenase: Pnap_1842, Pnap_2135, Pnap_3476.
(4) 3-Oxopalmitoyl-CoA <=> Tetradecanoyl-CoA + Acetyl-CoA. Tetradecanoyl-CoA + Acetyl-CoA <=> CoA + 3-Oxopalmitoyl-CoA (R03991, EC 2.3.1.16). Catalysed by acetyl-CoA acyltransferase: Pnap_1843, Pnap_3474.
(5) Tetradecanoyl-CoA => trans-Tetradec-2-enoyl-CoA. Tetradecanoyl-CoA + FAD <=> trans-Tetradec-2-enoyl-CoA + FADH2 (R03990, EC 1.3.8.7). Catalysed by acyl-CoA dehydrogenase: Pnap_1911, Pnap_2142, Pnap_2701.
(6) trans-Tetradec-2-enoyl-CoA <=> (S)-3-Hydroxytetradecanoyl-CoA. (S)-3-Hydroxytetradecanoyl-CoA <=> trans-Tetradec-2-enoyl-CoA + H2O (R04740, EC 4.2.1.17). Catalysed by enoyl-CoA hydratase: Pnap_3369.
(7) (S)-3-Hydroxytetradecanoyl-CoA <=> 3-Oxotetradecanoyl-CoA. (S)-3-Hydroxytetradecanoyl-CoA + NAD+ <=> 3-Oxotetradecanoyl-CoA + NADH (R04739, EC 1.1.1.35). Catalysed by 3-hydroxyacyl-CoA dehydrogenase: Pnap_1842, Pnap_2135, Pnap_3476.
(8) 3-Oxotetradecanoyl-CoA <=> Lauroyl-CoA + Acetyl-CoA. Lauroyl-CoA + Acetyl-CoA <=> CoA + 3-Oxotetradecanoyl-CoA (R03858, EC 2.3.1.16). Catalysed by acetyl-CoA acyltransferase: Pnap_1843, Pnap_3474.
(9) Lauroyl-CoA => 2-trans-Dodecenoyl-CoA. Lauroyl-CoA + FAD <=> 2-trans-Dodecenoyl-CoA + FADH2 (R03857, EC 1.3.8.7). Catalysed by acyl-CoA dehydrogenase: Pnap_1911, Pnap_2142, Pnap_2701.
(10) 2-trans-Dodecenoyl-CoA <=> (S)-3-Hydroxydodecanoyl-CoA. (S)-3-Hydroxydodecanoyl-CoA <=> 2-trans-Dodecenoyl-CoA + H2O (R04170, EC 4.2.1.17). Catalysed by enoyl-CoA hydratase: Pnap_3369.
(11) (S)-3-Hydroxydodecanoyl-CoA <=> 3-Oxododecanoyl-CoA. (S)-3-Hydroxydodecanoyl-CoA + NAD+ <=> 3-Oxododecanoyl-CoA + NADH + H+ (R04741, EC 1.1.1.35). Catalysed by 3-hydroxyacyl-CoA dehydrogenase: Pnap_1842, Pnap_2135, Pnap_3476.
(12) 3-Oxododecanoyl-CoA <=> Decanoyl-CoA + Acetyl-CoA. Decanoyl-CoA + Acetyl-CoA <=> CoA + 3-Oxododecanoyl-CoA (R04742, EC 2.3.1.16). Catalysed by acetyl-CoA acyltransferase: Pnap_1843, Pnap_3474.
(13) Decanoyl-CoA => trans-Dec-2-enoyl-CoA. Decanoyl-CoA + FAD <=> trans-Dec-2-enoyl-CoA + FADH2 (R04754, EC 1.3.8.7). Catalysed by acyl-CoA dehydrogenase: Pnap_1911, Pnap_2142, Pnap_2701.
(14) trans-Dec-2-enoyl-CoA <=> (S)-Hydroxydecanoyl-CoA. (S)-Hydroxydecanoyl-CoA <=> trans-Dec-2-enoyl-CoA + H2O (R04744, EC 4.2.1.17). Catalysed by enoyl-CoA hydratase: Pnap_3369.
(15) (S)-Hydroxydecanoyl-CoA <=> 3-Oxodecanoyl-CoA. (S)-Hydroxydecanoyl-CoA + NAD+ <=> 3-Oxodecanoyl-CoA + NADH + H+ (R04743, EC 1.1.1.35). Catalysed by 3-hydroxyacyl-CoA dehydrogenase: Pnap_1842, Pnap_2135, Pnap_3476.
(16) 3-Oxodecanoyl-CoA <=> Octanoyl-CoA + Acetyl-CoA. Octanoyl-CoA + Acetyl-CoA <=> CoA + 3-Oxodecanoyl-CoA (R03778, EC 2.3.1.16). Catalysed by acetyl-CoA acyltransferase: Pnap_1843, Pnap_3474.
(17) Octanoyl-CoA => trans-Oct-2-enoyl-CoA. Octanoyl-CoA + FAD <=> trans-Oct-2-enoyl-CoA + FADH2 (R03777, EC 1.3.8.7). Catalysed by acyl-CoA dehydrogenase: Pnap_1911, Pnap_2142, Pnap_2701.
(18) trans-Oct-2-enoyl-CoA <=> (S)-3-Hydroxyoctanoyl-CoA. (S)-3-Hydroxyoctanoyl-CoA <=> trans-Oct-2-enoyl-CoA + H2O (R04746, EC 4.2.1.17). Catalysed by enoyl-CoA hydratase: Pnap_3369.
(19) (S)-3-Hydroxyoctanoyl-CoA <=> 3-Oxooctanoyl-CoA. (S)-3-Hydroxyoctanoyl-CoA + NAD+ <=> 3-Oxooctanoyl-CoA + NADH + H+ (R04745, EC 1.1.1.35). Catalysed by 3-hydroxyacyl-CoA dehydrogenase: Pnap_1842, Pnap_2135, Pnap_3476.
(20) 3-Oxooctanoyl-CoA <=> Hexanoyl-CoA + Acetyl-CoA. Hexanoyl-CoA + Acetyl-CoA <=> CoA + 3-Oxooctanoyl-CoA (R04747, EC 2.3.1.16). Catalysed by acetyl-CoA acyltransferase: Pnap_1843, Pnap_3474.
(21) Hexanoyl-CoA => trans-Hex-2-enoyl-CoA. Hexanoyl-CoA + FAD <=> trans-Hex-2-enoyl-CoA + FADH2 (R04751, EC 1.3.8.1, 1.3.8.7). Catalysed by butyryl-CoA dehydrogenase: Pnap_0459; acyl-CoA dehydrogenase: Pnap_1911, Pnap_2142, Pnap_2701.
(22) trans-Hex-2-enoyl-CoA <=> (S)-Hydroxyhexanoyl-CoA. (S)-Hydroxyhexanoyl-CoA <=> trans-Hex-2-enoyl-CoA + H2O (R04749, EC 4.2.1.17). Catalysed by enoyl-CoA hydratase: Pnap_3369.
(23) (S)-Hydroxyhexanoyl-CoA <=> 3-Oxohexanoyl-CoA. (S)-Hydroxyhexanoyl-CoA + NAD+ <=> 3-Oxohexanoyl-CoA + NADH + H+ (R04748, EC 1.1.1.35). Catalysed by 3-hydroxyacyl-CoA dehydrogenase: Pnap_1842, Pnap_2135, Pnap_3476.
(24) 3-Oxohexanoyl-CoA <=> Butanoyl-CoA + Acetyl-CoA. Acetyl-CoA + Butanoyl-CoA <=> CoA + 3-Oxohexanoyl-CoA (R01177, EC 2.3.1.16, 2.3.1.9). Catalysed by acetyl-CoA C-acetyltransferase: Pnap_0060, Pnap_0458, Pnap_0797, Pnap_1159, Pnap_1843, Pnap_2804; acetyl-CoA acyltransferase: Pnap_1843, Pnap_3474.
(25) Butanoyl-CoA <=> Crotonoyl-CoA. Butanoyl-CoA + FAD <=> FADH2 + Crotonoyl-CoA (R01175, EC 1.3.8.1, 1.3.8.7). Catalysed by butyryl-CoA dehydrogenase: Pnap_0459; acyl-CoA dehydrogenase: Pnap_1911, Pnap_2142, Pnap_2701.
(26) Crotonoyl-CoA <=> (S)-3-Hydroxybutanoyl-CoA. (S)-3-Hydroxybutanoyl-CoA <=> Crotonoyl-CoA + H2O (R03026, EC 4.2.1.17). Catalysed by enoyl-CoA hydratase: Pnap_3369.
(27) (S)-3-Hydroxybutanoyl-CoA <=> Acetoacetyl-CoA. (S)-3-Hydroxybutanoyl-CoA + NAD+ <=> Acetoacetyl-CoA + NADH + H+ (R01975, EC 1.1.1.35). Catalysed by 3-hydroxyacyl-CoA dehydrogenase: Pnap_1842, Pnap_2135, Pnap_3476.
(28) Acetoacetyl-CoA <=> Acetyl-CoA. 2 Acetyl-CoA <=> CoA + Acetoacetyl-CoA (R00238, EC 2.3.1.16, 2.3.1.9). Catalysed by acetyl-CoA C-acetyltransferase: Pnap_0060, Pnap_0458, Pnap_0797, Pnap_1159, Pnap_1843, Pnap_2804; acetyl-CoA acyltransferase: Pnap_1843, Pnap_3474.

[Reaction sequence 3 (genes listed for only part of it)]
(1) Acetyl-CoA => Malonyl-CoA. ATP + Acetyl-CoA + HCO3- <=> ADP + Orthophosphate + Malonyl-CoA (R00742, EC 6.4.1.2). Catalysed by acetyl-CoA carboxylase, biotin carboxylase subunit: Pnap_3391; acetyl-CoA carboxylase carboxyl transferase subunit alpha: Pnap_2891; acetyl-CoA carboxylase carboxyl transferase subunit beta: Pnap_3048; acetyl-CoA carboxylase biotin carboxyl carrier protein: Pnap_3392.
(2) Malonyl-CoA => Malonyl-[acyl-carrier protein]. Malonyl-CoA + Acyl-carrier protein <=> CoA + Malonyl-[acyl-carrier protein] (R01626, EC 2.3.1.39). Catalysed by [acyl-carrier-protein] S-malonyltransferase: Pnap_3073.
(3) From the substrate of step 1: Acetyl-CoA => Acetyl-[acyl-carrier protein]. Reaction R01624. No gene is listed for this step.
(4) Acetyl-[acyl-carrier protein] + Malonyl-[acyl-carrier protein] => Acetoacetyl-[acp]. Reaction R04355 (Pnap_1371, Pnap_2672, Pnap_3070), as in step 1 of reaction sequence 1.
* Alternative to steps 3-4: Acetyl-CoA + Malonyl-[acyl-carrier protein] => Acetoacetyl-[acp]. Acetyl-CoA + Malonyl-[acyl-carrier protein] <=> Acetoacetyl-[acp] + CoA + CO2 (R10707, EC 2.3.1.180). Catalysed by 3-oxoacyl-[acyl-carrier-protein] synthase III: Pnap_3076.

[Further reactions]
* Hexadecanoic acid => Palmitoyl-CoA. ATP + Hexadecanoic acid + CoA <=> AMP + Palmitoyl-CoA + Diphosphate (R01280, EC 6.2.1.3). Catalysed by long-chain-fatty-acid---CoA ligase: Pnap_0267, Pnap_1168, Pnap_3607, Pnap_3797.
* Hexadecanoyl-[acp] => 3-Oxostearoyl-[acp]. Hexadecanoyl-[acp] + Malonyl-[acyl-carrier protein] <=> 3-Oxostearoyl-[acp] + Acyl-carrier protein + CO2 (R07762, EC 2.3.1.179, 2.3.1.41). Catalysed by 3-oxoacyl-[acyl-carrier-protein] synthase I: Pnap_1371; 3-oxoacyl-[acyl-carrier-protein] synthase II: Pnap_2672, Pnap_3070.
* 3-Oxostearoyl-[acp] => (3R)-3-Hydroxyoctadecanoyl-[acyl-carrier protein]. 3-Oxostearoyl-[acp] + NADPH + H+ <=> (3R)-3-Hydroxyoctadecanoyl-[acyl-carrier protein] + NADP+ (R07763, EC 1.1.1.100). Catalysed by 3-oxoacyl-[acyl-carrier protein] reductase: Pnap_1113, Pnap_1368, Pnap_2307, Pnap_3072, Pnap_3235, Pnap_3989.
* (3R)-3-Hydroxyoctadecanoyl-[acyl-carrier protein] => (2E)-Octadecenoyl-[acp]. (3R)-3-Hydroxyoctadecanoyl-[acyl-carrier protein] <=> (2E)-Octadecenoyl-[acp] + H2O (R07764, EC 2.3.1.-, 4.2.1.-). Catalysed by 3-hydroxyacyl-[acyl-carrier-protein] dehydratase: Pnap_1769.
* (2E)-Octadecenoyl-[acp] => Octadecanoyl-[acyl-carrier protein]. (2E)-Octadecenoyl-[acp] + NADH + H+ <=> Octadecanoyl-[acyl-carrier protein] + NAD+ (R07765, EC 1.3.1.9). Catalysed by enoyl-[acyl-carrier protein] reductase I: Pnap_2018, Pnap_3567, Pnap_4525.
* Links Stearoyl-CoA and Oleoyl-CoA. Stearoyl-CoA + 2 Ferrocytochrome b5 + Oxygen + 2 H+ <=> Oleoyl-CoA + 2 Ferricytochrome b5 + 2 H2O (R02222, EC 1.14.19.1). Catalysed by stearoyl-CoA desaturase (Delta-9 desaturase): Pnap_3216.

This pathway is Fatty acid metabolism - Polaromonas naphthalenivorans.
KEGG pathway pna01212
Class: Pathway map

[Modules complete in this genome]
* beta-Oxidation, acyl-CoA synthesis (M00086)
* Fatty acid biosynthesis, initiation (M00082)
* Fatty acid biosynthesis, elongation (M00083)
* beta-Oxidation (M00087)
